One subsystem of Gut microbiome atlas model msp_0109, a genome-scale metabolic model of [Clostridium] scindens 2 (metagenomic species pangenome msp_0109): 13 reactions.
The model file names no subsystems; reactions are grouped by the subsystem or pathway that their identifiers have in BiGG, VMH, KEGG or MetaCyc, so a group may be only a fragment of its pathway.

1. Malonyl-CoA:pyruvate carboxyltransferase, EC 2.1.3.1
   Pyruvate + Malonyl-CoA <=> Acetyl-CoA + Oxaloacetate  (cytosol)

2. 2-Hydroxybutyrate:NAD+ oxidoreductase, EC 1.1.1.27
   NADH + H+ + 2-Oxobutyrate => NAD + 2-Hydroxybutyrate  (cytosol)

3. Glycerone-phosphate phospho-lyase, EC 4.2.3.3
   Glycerone-phosphate => Phosphate + H+ + 2-Oxopropanal  (cytosol)

4. Propane-1,2-diol:NAD+ oxidoreductase, EC 1.1.1.77
   NADH + H+ + L-Lactaldehyde => NAD + 1,2-Propanediol  (cytosol)

5. Propane-1,3-diol:NAD+ 1-oxidoreductase, EC 1.1.1.202
   NADH + H+ + Propanal => NAD + Optal  (cytosol)

6. Lactoyl-CoA hydro-lyase, EC 4.2.1.54
   Lactoyl-CoA <=> H2O + Acrylyl-CoA  (cytosol)

7. Propanoyl-CoA:(acceptor) 2,3-oxidoreductase, EC 1.3.99.3
   Propionyl-CoA + Electron-transferring flavoprotein <=> Acrylyl-CoA + Reduced electron-transferring flavoprotein  (cytosol)

8. Acetyl-CoA:formate C-acetyltransferase, EC 2.3.1.54
   CoA + 2-Oxobutyrate => Formate + Propionyl-CoA  (cytosol)

9. Propanoate:CoA ligase (ADP-forming), EC 6.2.1.13
   ATP + CoA + Propionate <=> ADP + Phosphate + Propionyl-CoA  (cytosol)

10. acetyl-CoA:phosphate acetyltransferase, EC 2.3.1.8
   Phosphate + H+ + Propionyl-CoA <=> CoA + Propionyl phosphate  (cytosol)

11. ATP:acetate phosphotransferase, EC 2.7.2.1, 2.7.2.15
   ADP + Propionyl phosphate => ATP + H+ + Propionate  (cytosol)

12. Acetyl-CoA:propanoate CoA-transferase, EC 2.8.3.1
   Propionate + Lactoyl-CoA <=> Propionyl-CoA + L-Lactate  (cytosol)

13. 2-oxobutanoate:ferredoxin 2-oxidoreductase (CoA-propanoylating), EC 1.2.7.1, 1.2.7.2
   CoA + 2-Oxobutyrate + 2 Oxidizedferredoxin <=> CO2 + 2 H+ + Propionyl-CoA + 2 Reducedferredoxin  (cytosol)

Subsystem: Propanoate metabolism